AGORA2 Blautia gnavus ERR2221233: Glycine, serine, alanine, and threonine metabolism
Organism: Blautia gnavus ERR2221233
10 reactions and 14 genes.

reaction | equation | compartment | EC | gene rule | PMID
ASPKi: aspartate kinase, irreversible | L-aspartate + ATP -> 4-Phospho-L-aspartate + ADP | cytosol | - | ERR2221233.contigs.RAST.CDS.3066 or ERR2221233.contigs.RAST.CDS.1923 | -
ASAD: aspartate-semialdehyde dehydrogenase | L-Aspartate 4-semialdehyde + NADP+ + phosphate <-> 4-Phospho-L-aspartate + H+ + NADPH | cytosol | 1.2.1.11 | ERR2221233.contigs.RAST.CDS.2625 | -
GHMT2r: Glycine Hydroxymethyltransferase, Reversible | L-serine + 5,6,7,8-Tetrahydrofolate <-> Glycine + H2O + 5,10-Methylenetetrahydrofolate | cytosol | 2.1.2.1 | ERR2221233.contigs.RAST.CDS.1495 | -
HSDx: homoserine dehydrogenase (NADH) | L-homoserine + NAD+ <-> L-Aspartate 4-semialdehyde + H+ + NADH | cytosol | 1.1.1.3 | ERR2221233.contigs.RAST.CDS.2594 or ERR2221233.contigs.RAST.CDS.1921 | -
HSDy: homoserine dehydrogenase (NADPH) | L-homoserine + NADP+ <-> L-Aspartate 4-semialdehyde + H+ + NADPH | cytosol | 1.1.1.3 | ERR2221233.contigs.RAST.CDS.1921 or ERR2221233.contigs.RAST.CDS.2594 | -
PGCDr: 3-Phospho-D-glycerateNAD+ 2-oxidoreductase | 3-Phospho-D-glycerate + NAD+ <-> 3-phosphonatooxypyruvate(3-) + H+ + NADH | cytosol | 1.1.1.95 | ERR2221233.contigs.RAST.CDS.367 or ERR2221233.contigs.RAST.CDS.463 or ERR2221233.contigs.RAST.CDS.2307 or ERR2221233.contigs.RAST.CDS.2349 | -
PSERT: Phosphoserine Transaminase | 3-phosphonatooxypyruvate(3-) + L-glutamate -> 2-Oxoglutarate + O-Phospho-L-serine | cytosol | 2.6.1.52 | ERR2221233.contigs.RAST.CDS.2306 | -
THRS: Threonine Synthase | H2O + O-phosphonato-L-homoserine(2-) -> phosphate + L-threonine | cytosol | 4.2.3.1 | ERR2221233.contigs.RAST.CDS.2629 | -
THRD: L-threonine dehydrogenase | NAD+ + L-threonine -> L-2-amino-3-oxobutanoic acid + H+ + NADH | cytosol | 1.1.1.103 | ERR2221233.contigs.RAST.CDS.943 | -
THRD_L: L-Threonine Deaminase | L-threonine -> 2-Oxobutanoate + Ammonium | cytosol | 4.3.1.19 | ERR2221233.contigs.RAST.CDS.3196 | -

Genes: ERR2221233.contigs.RAST.CDS.2625, ERR2221233.contigs.RAST.CDS.3066, ERR2221233.contigs.RAST.CDS.1923, ERR2221233.contigs.RAST.CDS.1495, ERR2221233.contigs.RAST.CDS.2594, ERR2221233.contigs.RAST.CDS.1921, ERR2221233.contigs.RAST.CDS.367, ERR2221233.contigs.RAST.CDS.463, ERR2221233.contigs.RAST.CDS.2307, ERR2221233.contigs.RAST.CDS.2349, ERR2221233.contigs.RAST.CDS.2306, ERR2221233.contigs.RAST.CDS.943, ERR2221233.contigs.RAST.CDS.3196, ERR2221233.contigs.RAST.CDS.2629